D-galacturonate degradation III in an organism or community that the file does not name
Subsystem of metaCycRxns (SysBioChalmers/RAVEN), a genome-scale metabolic model of an organism or community that the file does not name. It holds 5 reactions.

- D-Galacturonate (D-Galactopyranuronate) <=> D-Galacturonate (CPD-15633). RXN-14753, no gene assigned.
- D-Galacturonate + NADPH + H+ => L-Galactonate + NADP. rxn07491 (EC 1.1.1.365), no gene assigned. PMID 17090924, 12524550.
- L-Galactonate => 2-Dehydro-3-deoxy-L-galactonate + H2O. L-galactonate dehydratase (EC 4.2.1.146), no gene assigned. PMID 18768163.
- 2-Dehydro-3-deoxy-L-galactonate <=> L-Glycerose + Pyruvate. 2-dehydro-3-deoxy-L-galactonate L-glyceraldehyde-lyase (pyruvate-forming) (EC 4.1.2.54), no gene assigned. PMID 18768163.
- L-Glycerose + NADPH + H+ => Glycerol + NADP. alcohol dehydrogenase (L-glyceraldehyde to glycerol, NADP) (EC 1.1.1.372), no gene assigned. PMID 18768163.